One subsystem of Model Exported from COBRA Toolbox (emilpaulitz/PCM), a genome-scale metabolic model of an organism or community that the file does not name: 71 reactions and 19 genes.

- Adenosine 5-triphosphate + [FA0705] CoA 2:0 [Acetyl coenzyme A] + Bicarbonate => Adenosine 5-diphosphate + Orthophosphate + H+, proton + [FA0705] CoA 3:1;O2 [Malonyl-Coenzyme A] in the chloroplast. A-CoA carboxylase (EC 6.4.1.2), encoded by AtCg00500 and ATws_4_2G36630 and ATws_4_5G23190 and ATws_4_5G35430.
- [FA0706] 4:1(2E)-acp [But-2-enoyl-(acyl-carrier-protein)] + NADH + H+, proton => [FA0706] 4:0-acp [Butyryl-(acyl-carrier-protein)] + NAD+ in the chloroplast. enoyl-(acyl carrier protein) reductase (EC 1.3.1.9), no gene assigned.
- [FA0706] 4:0-acp [Butyryl-(acyl-carrier-protein)] + H+, proton + Malonyl-acyl-carrier-protein => holo-[acyl-carrier-protein] + CO2, carbon dioxide + [FA0706] 6:1;O-acp [3-Oxohexanoyl-(acyl-carrier-protein)] in the chloroplast. ketoacyl-(ACP) synthase I (EC 2.3.1.41), encoded by ATws_4_5G45190.
- [FA0705] CoA 3:1;O2 [Malonyl-Coenzyme A] + holo-[acyl-carrier-protein] => Malonyl-acyl-carrier-protein + CoA in the chloroplast. malonyl-CoA:[acyl-carrier-protein] S-malonyltransferase (EC 2.3.1.39, 2.3.1.85, 2.3.1.86, 2.3.1.-), encoded by ATws_4_2G29080.
- [FA0705] CoA 2:0 [Acetyl coenzyme A] + H+, proton + Malonyl-acyl-carrier-protein => [FA0706] 4:0-acp [Acetoacetyl-(acyl-carrier-protein)] + CO2, carbon dioxide + CoA in the chloroplast. ketoacyl-(ACP) synthase III (EC 2.3.1.180), encoded by ATws_4_1G55920.
- [FA0706] 4:0-acp [Acetoacetyl-(acyl-carrier-protein)] + NADPH + H+, proton => NADP+ + [FA0706] 4:0;3OH-acp [(3R)-3-Hydroxybutanoyl-(acyl-carrier-protein)] in the chloroplast. 3-oxoacyl-(acyl-carrier-protein) reductase (EC 1.1.1.100), encoded by ATws_4_1G32740.
- [FA0706] 4:0;3OH-acp [(3R)-3-Hydroxybutanoyl-(acyl-carrier-protein)] => [FA0706] 4:1(2E)-acp [But-2-enoyl-(acyl-carrier-protein)] + H2O, water in the chloroplast. 3-hydroxyacyl-(acyl-carrier-protein) dehydratase (EC 4.2.1.59), encoded by ATws_4_2G21920.
- H2O, water + [FA0706] 16:0-acp [Hexadecanoyl-[acyl-carrier-protein]] => H+, proton + holo-[acyl-carrier-protein] + [FA0101] FA 16:0 in the chloroplast. acyl-ACP Thioesterase (EC 3.1.2.14), encoded by ATws_4_1G17440.
- NADH + H+, proton + [FA0706] 6:1(2E)-acp [trans-Hex-2-enoyl-(acyl-carrier-protein)] => [FA0706] 6:0-acp [Hexanoyl-(acyl-carrier-protein)] + NAD+ in the chloroplast. enoyl-(acyl carrier protein) reductase (EC 1.3.1.9), no gene assigned.
- H+, proton + Malonyl-acyl-carrier-protein + [FA0706] 6:0-acp [Hexanoyl-(acyl-carrier-protein)] => holo-[acyl-carrier-protein] + CO2, carbon dioxide + [FA0706] 8:1;O-acp [3-Oxooctanoyl-(acyl-carrier-protein)] in the chloroplast. ketoacyl-(ACP) synthase I (EC 2.3.1.41), encoded by ATws_4_5G45190.
- [FA0706] 4:0-acp [Acetoacetyl-(acyl-carrier-protein)] + holo-[acyl-carrier-protein] + CO2, carbon dioxide => H+, proton + Malonyl-acyl-carrier-protein + Acetyl-[acyl-carrier protein] in the chloroplast. Acyl-[acyl-carrier-protein]:malonyl-[acyl-carrier-protein] C-acyltransferase (decarboxylating) (reversible), encoded by ATws_4_5G45190.
- NADH + H+, proton + [FA0706] 8:1(2E)-acp [trans-Oct-2-enoyl-(acyl-carrier-protein)] => [FA0706] 8:0-acp [Octanoyl-(acyl-carrier-protein)] + NAD+ in the chloroplast. enoyl-(acyl carrier protein) reductase (EC 1.3.1.9), no gene assigned.
- H+, proton + Malonyl-acyl-carrier-protein + [FA0706] 8:0-acp [Octanoyl-(acyl-carrier-protein)] => holo-[acyl-carrier-protein] + CO2, carbon dioxide + [FA0706] 10:1;O-acp [3-Oxodecanoyl-(acyl-carrier-protein)] in the chloroplast. ketoacyl-(ACP) synthase I (EC 2.3.1.41), encoded by ATws_4_5G45190.
- NADPH + H+, proton + [FA0706] 10:1;O-acp [3-Oxodecanoyl-(acyl-carrier-protein)] => NADP+ + [FA0706] 10:0;O-acp [(R)-3-Hydroxydecanoyl-(acyl-carrier-protein)] in the chloroplast. 3-oxoacyl-(acyl-carrier-protein) reductase (EC 1.1.1.100), encoded by ATws_4_1G32740.
- [FA0706] 10:0;O-acp [(R)-3-Hydroxydecanoyl-(acyl-carrier-protein)] => H2O, water + [FA0706] 10:1(2E)-acp [10:1(2E)-acp [trans-Dec-2-enoyl-(acyl-carrier-protein)]] in the chloroplast. 3-hydroxyacyl-(acyl-carrier-protein) dehydratase (EC 4.2.1.59), encoded by ATws_4_2G21920.
- H2O, water + [FA0706] 18:0-acp [Stearoyl-(acyl-carrier-protein)] => H+, proton + holo-[acyl-carrier-protein] + [FA0101] FA 18:0 in the chloroplast. acyl-ACP Thioesterase (EC 3.1.2.14), encoded by ATws_4_1G17440.
- NADH + H+, proton + [FA0706] 10:1(2E)-acp [10:1(2E)-acp [trans-Dec-2-enoyl-(acyl-carrier-protein)]] => [FA0706] 10:0-acp [Decanoyl-(acyl-carrier-protein)] + NAD+ in the chloroplast. enoyl-(acyl carrier protein) reductase (EC 1.3.1.9), no gene assigned.
- H+, proton + Malonyl-acyl-carrier-protein + [FA0706] 10:0-acp [Decanoyl-(acyl-carrier-protein)] => holo-[acyl-carrier-protein] + CO2, carbon dioxide + [FA0706] 12:1;O-acp [3-Oxododecanoyl-(acyl-carrier-protein)] in the chloroplast. ketoacyl-(ACP) synthase I (EC 2.3.1.41), encoded by ATws_4_5G45190.
- NADPH + H+, proton + [FA0706] 12:1;O-acp [3-Oxododecanoyl-(acyl-carrier-protein)] => NADP+ + [FA0706] 12:0;O-acp [(R)-3-Hydroxydodecanoyl-(acyl-carrier-protein)] in the chloroplast. 3-oxoacyl-(acyl-carrier-protein) reductase (EC 1.1.1.100), encoded by ATws_4_1G32740.
- [FA0706] 12:0;O-acp [(R)-3-Hydroxydodecanoyl-(acyl-carrier-protein)] => H2O, water + [FA0706] 12:1(2E)-acp [trans-Dodec-2-enoyl-(acyl-carrier-protein)] in the chloroplast. 3-hydroxyacyl-(acyl-carrier-protein) dehydratase (EC 4.2.1.59), encoded by ATws_4_2G21920.
- H2O, water + [FA0706] 18:1(9Z)-acp [Oleoyl-(acyl-carrier-protein)] => H+, proton + holo-[acyl-carrier-protein] + [FA0101] FA 18:1(9Z) in the chloroplast. acyl-ACP Thioesterase (EC 3.1.2.14), encoded by ATws_4_1G17440.
- NADH + H+, proton + [FA0706] 12:1(2E)-acp [trans-Dodec-2-enoyl-(acyl-carrier-protein)] => [FA0706] 12:0-acp [Lauroyl-(acyl-carrier-protein)] + NAD+ in the chloroplast. enoyl-(acyl carrier protein) reductase (EC 1.3.1.9), no gene assigned.
- H+, proton + Malonyl-acyl-carrier-protein + [FA0706] 12:0-acp [Lauroyl-(acyl-carrier-protein)] => holo-[acyl-carrier-protein] + CO2, carbon dioxide + [FA0706] 14:1;O-acp [3-Oxotetradecanoyl-(acyl-carrier-protein)] in the chloroplast. ketoacyl-(ACP) synthase I (EC 2.3.1.41), encoded by ATws_4_5G45190.
- NADPH + H+, proton + [FA0706] 14:1;O-acp [3-Oxotetradecanoyl-(acyl-carrier-protein)] => NADP+ + [FA0706] 14:0;O-acp [(3R)-3-Hydroxytetradecanoyl-(acyl-carrier-protein)] in the chloroplast. 3-oxoacyl-(acyl-carrier-protein) reductase (EC 1.1.1.100), encoded by ATws_4_1G32740.
- [FA0706] 14:0;O-acp [(3R)-3-Hydroxytetradecanoyl-(acyl-carrier-protein)] => H2O, water + [FA0706] 14:1(2E)-acp [trans-Tetradec-2-enoyl-(acyl-carrier-protein)] in the chloroplast. 3-hydroxyacyl-(acyl-carrier-protein) dehydratase (EC 4.2.1.59), encoded by ATws_4_2G21920.
- 2 H2O, water + 2 Oxidized ferredoxin + Hexadecenoyl-[acyl-carrier protein] => O2, oxygen + 2 H+, proton + 2 Reduced ferredoxin + [FA0706] 16:0-acp [Hexadecanoyl-[acyl-carrier-protein]] in the chloroplast. hexadecanoyl-[acyl-carrier protein],reduced-ferredoxin:oxygen oxidoreductase (9,10 cis-dehydrogenating) (reversible), encoded by ATws_4_1G42760.
- O2, oxygen + 2 H+, proton + 2 Reduced ferredoxin + [FA0706] 16:0-acp [Hexadecanoyl-[acyl-carrier-protein]] => 2 H2O, water + 2 Oxidized ferredoxin + Hexadecenoyl-[acyl-carrier protein] in the chloroplast. hexadecanoyl-[acyl-carrier protein],reduced-ferredoxin:oxygen oxidoreductase (9,10 cis-dehydrogenating), encoded by ATws_4_1G42760.
- 2 H2O, water + 2 Oxidized ferredoxin + Hexadecenoyl-[acyl-carrier protein] => O2, oxygen + 2 H+, proton + 2 Reduced ferredoxin + [FA0706] 16:0-acp [Hexadecanoyl-[acyl-carrier-protein]] in the chloroplast. hexadecanoyl-[acyl-carrier protein],reduced-ferredoxin:oxygen oxidoreductase (9,10 cis-dehydrogenating) (reversible), encoded by ATws_4_2G42280.
- O2, oxygen + 2 H+, proton + 2 Reduced ferredoxin + [FA0706] 16:0-acp [Hexadecanoyl-[acyl-carrier-protein]] => 2 H2O, water + 2 Oxidized ferredoxin + Hexadecenoyl-[acyl-carrier protein] in the chloroplast. hexadecanoyl-[acyl-carrier protein],reduced-ferredoxin:oxygen oxidoreductase (9,10 cis-dehydrogenating), encoded by ATws_4_2G42280.
- 2 H2O, water + 2 Oxidized ferredoxin + Hexadecenoyl-[acyl-carrier protein] => O2, oxygen + 2 H+, proton + 2 Reduced ferredoxin + [FA0706] 16:0-acp [Hexadecanoyl-[acyl-carrier-protein]] in the chloroplast. hexadecanoyl-[acyl-carrier protein],reduced-ferredoxin:oxygen oxidoreductase (9,10 cis-dehydrogenating) (reversible), encoded by ATws_4_3G11690.
- O2, oxygen + 2 H+, proton + 2 Reduced ferredoxin + [FA0706] 16:0-acp [Hexadecanoyl-[acyl-carrier-protein]] => 2 H2O, water + 2 Oxidized ferredoxin + Hexadecenoyl-[acyl-carrier protein] in the chloroplast. hexadecanoyl-[acyl-carrier protein],reduced-ferredoxin:oxygen oxidoreductase (9,10 cis-dehydrogenating), encoded by ATws_4_3G11690.
- 2 H2O, water + 2 Oxidized ferredoxin + Hexadecenoyl-[acyl-carrier protein] => O2, oxygen + 2 H+, proton + 2 Reduced ferredoxin + [FA0706] 16:0-acp [Hexadecanoyl-[acyl-carrier-protein]] in the chloroplast. hexadecanoyl-[acyl-carrier protein],reduced-ferredoxin:oxygen oxidoreductase (9,10 cis-dehydrogenating) (reversible), encoded by ATws_4_3G11700.
- O2, oxygen + 2 H+, proton + 2 Reduced ferredoxin + [FA0706] 16:0-acp [Hexadecanoyl-[acyl-carrier-protein]] => 2 H2O, water + 2 Oxidized ferredoxin + Hexadecenoyl-[acyl-carrier protein] in the chloroplast. hexadecanoyl-[acyl-carrier protein],reduced-ferredoxin:oxygen oxidoreductase (9,10 cis-dehydrogenating), encoded by ATws_4_3G11700.
- 2 H2O, water + 2 Oxidized ferredoxin + Hexadecenoyl-[acyl-carrier protein] => O2, oxygen + 2 H+, proton + 2 Reduced ferredoxin + [FA0706] 16:0-acp [Hexadecanoyl-[acyl-carrier-protein]] in the chloroplast. hexadecanoyl-[acyl-carrier protein],reduced-ferredoxin:oxygen oxidoreductase (9,10 cis-dehydrogenating) (reversible), encoded by ATws_4_3G11710.
- O2, oxygen + 2 H+, proton + 2 Reduced ferredoxin + [FA0706] 16:0-acp [Hexadecanoyl-[acyl-carrier-protein]] => 2 H2O, water + 2 Oxidized ferredoxin + Hexadecenoyl-[acyl-carrier protein] in the chloroplast. hexadecanoyl-[acyl-carrier protein],reduced-ferredoxin:oxygen oxidoreductase (9,10 cis-dehydrogenating), encoded by ATws_4_3G11710.
- 2 H2O, water + 2 Oxidized ferredoxin + Hexadecenoyl-[acyl-carrier protein] => O2, oxygen + 2 H+, proton + 2 Reduced ferredoxin + [FA0706] 16:0-acp [Hexadecanoyl-[acyl-carrier-protein]] in the chloroplast. hexadecanoyl-[acyl-carrier protein],reduced-ferredoxin:oxygen oxidoreductase (9,10 cis-dehydrogenating) (reversible), encoded by ATws_4_5G23880.
- O2, oxygen + 2 H+, proton + 2 Reduced ferredoxin + [FA0706] 16:0-acp [Hexadecanoyl-[acyl-carrier-protein]] => 2 H2O, water + 2 Oxidized ferredoxin + Hexadecenoyl-[acyl-carrier protein] in the chloroplast. hexadecanoyl-[acyl-carrier protein],reduced-ferredoxin:oxygen oxidoreductase (9,10 cis-dehydrogenating), encoded by ATws_4_5G23880.
- 2 H2O, water + 2 Oxidized ferredoxin + Hexadecenoyl-[acyl-carrier protein] => O2, oxygen + 2 H+, proton + 2 Reduced ferredoxin + [FA0706] 16:0-acp [Hexadecanoyl-[acyl-carrier-protein]] in the chloroplast. hexadecanoyl-[acyl-carrier protein],reduced-ferredoxin:oxygen oxidoreductase (9,10 cis-dehydrogenating) (reversible), encoded by ATws_4_5G23890.
- O2, oxygen + 2 H+, proton + 2 Reduced ferredoxin + [FA0706] 16:0-acp [Hexadecanoyl-[acyl-carrier-protein]] => 2 H2O, water + 2 Oxidized ferredoxin + Hexadecenoyl-[acyl-carrier protein] in the chloroplast. hexadecanoyl-[acyl-carrier protein],reduced-ferredoxin:oxygen oxidoreductase (9,10 cis-dehydrogenating), encoded by ATws_4_5G23890.
- O2, oxygen + 2 H+, proton + 2 Reduced ferredoxin + [FA0706] 18:0-acp [Stearoyl-(acyl-carrier-protein)] => 2 H2O, water + 2 Oxidized ferredoxin + [FA0706] 18:1(9Z)-acp [Oleoyl-(acyl-carrier-protein)] in the chloroplast. stearoyl-(acyl-carrier-protein) 9-desaturase (EC 1.14.19.2), encoded by ATws_4_1G42760.
- O2, oxygen + 2 H+, proton + 2 Reduced ferredoxin + [FA0706] 18:0-acp [Stearoyl-(acyl-carrier-protein)] => 2 H2O, water + 2 Oxidized ferredoxin + [FA0706] 18:1(9Z)-acp [Oleoyl-(acyl-carrier-protein)] in the chloroplast. stearoyl-(acyl-carrier-protein) 9-desaturase (EC 1.14.19.2), encoded by ATws_4_2G42280.
- O2, oxygen + 2 H+, proton + 2 Reduced ferredoxin + [FA0706] 18:0-acp [Stearoyl-(acyl-carrier-protein)] => 2 H2O, water + 2 Oxidized ferredoxin + [FA0706] 18:1(9Z)-acp [Oleoyl-(acyl-carrier-protein)] in the chloroplast. stearoyl-(acyl-carrier-protein) 9-desaturase (EC 1.14.19.2), encoded by ATws_4_3G11690.
- O2, oxygen + 2 H+, proton + 2 Reduced ferredoxin + [FA0706] 18:0-acp [Stearoyl-(acyl-carrier-protein)] => 2 H2O, water + 2 Oxidized ferredoxin + [FA0706] 18:1(9Z)-acp [Oleoyl-(acyl-carrier-protein)] in the chloroplast. stearoyl-(acyl-carrier-protein) 9-desaturase (EC 1.14.19.2), encoded by ATws_4_3G11700.
- O2, oxygen + 2 H+, proton + 2 Reduced ferredoxin + [FA0706] 18:0-acp [Stearoyl-(acyl-carrier-protein)] => 2 H2O, water + 2 Oxidized ferredoxin + [FA0706] 18:1(9Z)-acp [Oleoyl-(acyl-carrier-protein)] in the chloroplast. stearoyl-(acyl-carrier-protein) 9-desaturase (EC 1.14.19.2), encoded by ATws_4_3G11710.
- O2, oxygen + 2 H+, proton + 2 Reduced ferredoxin + [FA0706] 18:0-acp [Stearoyl-(acyl-carrier-protein)] => 2 H2O, water + 2 Oxidized ferredoxin + [FA0706] 18:1(9Z)-acp [Oleoyl-(acyl-carrier-protein)] in the chloroplast. stearoyl-(acyl-carrier-protein) 9-desaturase (EC 1.14.19.2), encoded by ATws_4_5G23880.
- O2, oxygen + 2 H+, proton + 2 Reduced ferredoxin + [FA0706] 18:0-acp [Stearoyl-(acyl-carrier-protein)] => 2 H2O, water + 2 Oxidized ferredoxin + [FA0706] 18:1(9Z)-acp [Oleoyl-(acyl-carrier-protein)] in the chloroplast. stearoyl-(acyl-carrier-protein) 9-desaturase (EC 1.14.19.2), encoded by ATws_4_5G23890.
- NADH + H+, proton + [FA0706] 14:1(2E)-acp [trans-Tetradec-2-enoyl-(acyl-carrier-protein)] => [FA0706] 14:0-acp [Tetradecanoyl-(acyl-carrier-protein)] + NAD+ in the chloroplast. enoyl-(acyl carrier protein) reductase (EC 1.3.1.9), no gene assigned.
- H+, proton + Malonyl-acyl-carrier-protein + [FA0706] 14:0-acp [Tetradecanoyl-(acyl-carrier-protein)] => holo-[acyl-carrier-protein] + CO2, carbon dioxide + [FA0706] 16:1;O-acp [3-Oxohexadecanoyl-(acyl-carrier-protein)] in the chloroplast. ketoacyl-(ACP) synthase I (EC 2.3.1.41), encoded by ATws_4_5G45190.
- NADPH + H+, proton + [FA0706] 16:1;O-acp [3-Oxohexadecanoyl-(acyl-carrier-protein)] => NADP+ + [FA0706] 16:0;O-acp [(3R)-3-Hydroxypalmitoyl-(acyl-carrier-protein)] in the chloroplast. 3-oxoacyl-(acyl-carrier-protein) reductase (EC 1.1.1.100), encoded by ATws_4_1G32740.
- [FA0706] 16:0;O-acp [(3R)-3-Hydroxypalmitoyl-(acyl-carrier-protein)] => H2O, water + [FA0706] 16:1(2E)-acp [trans-Hexadec-2-enoyl-(acyl-carrier-protein)] in the chloroplast. 3-hydroxyacyl-(acyl-carrier-protein) dehydratase (EC 4.2.1.59), encoded by ATws_4_2G21920.
- NADH + H+, proton + [FA0706] 16:1(2E)-acp [trans-Hexadec-2-enoyl-(acyl-carrier-protein)] => [FA0706] 16:0-acp [Hexadecanoyl-[acyl-carrier-protein]] + NAD+ in the chloroplast. enoyl-(acyl carrier protein) reductase (EC 1.3.1.9), no gene assigned.
- H+, proton + Malonyl-acyl-carrier-protein + [FA0706] 16:0-acp [Hexadecanoyl-[acyl-carrier-protein]] => holo-[acyl-carrier-protein] + CO2, carbon dioxide + [FA0706] 18:1;O-acp [3-Oxostearoyl-(acyl-carrier-protein)] in the chloroplast. ketoacyl-(ACP) synthase II (EC 2.3.1.179), no gene assigned.
- NADPH + H+, proton + [FA0706] 18:1;O-acp [3-Oxostearoyl-(acyl-carrier-protein)] => NADP+ + [FA0706] 18:0;O-acp [(R)-3-Hydroxyoctadecanoyl-(acyl-carrier-protein)] in the chloroplast. 3-oxoacyl-(acyl-carrier-protein) reductase (EC 1.1.1.100), encoded by ATws_4_1G32740.
- [FA0706] 18:0;O-acp [(R)-3-Hydroxyoctadecanoyl-(acyl-carrier-protein)] => H2O, water + [FA0706] 18:1(2E)-acp [trans-Octadec-2-enoyl-(acyl-carrier-protein)] in the chloroplast. 3-hydroxyacyl-(acyl-carrier-protein) dehydratase (EC 4.2.1.59), encoded by ATws_4_2G21920.
- NADH + H+, proton + [FA0706] 18:1(2E)-acp [trans-Octadec-2-enoyl-(acyl-carrier-protein)] => [FA0706] 18:0-acp [Stearoyl-(acyl-carrier-protein)] + NAD+ in the chloroplast. enoyl-(acyl carrier protein) reductase (EC 1.3.1.9), no gene assigned.
- [FA0706] 18:0;O-acp [(R)-3-Hydroxyoctadecanoyl-(acyl-carrier-protein)] => H2O, water + [FA0706] 18:1(2E)-acp [trans-Octadec-2-enoyl-(acyl-carrier-protein)] in the chloroplast. 3-hydroxyacyl-(acyl-carrier-protein) dehydratase (EC 4.2.1.59), encoded by ATws_4_5G18440.
- [FA0706] 16:0;O-acp [(3R)-3-Hydroxypalmitoyl-(acyl-carrier-protein)] => H2O, water + [FA0706] 16:1(2E)-acp [trans-Hexadec-2-enoyl-(acyl-carrier-protein)] in the chloroplast. 3-hydroxyacyl-(acyl-carrier-protein) dehydratase (EC 4.2.1.59), encoded by ATws_4_5G18440.
- NADPH + H+, proton + [FA0706] 6:1;O-acp [3-Oxohexanoyl-(acyl-carrier-protein)] => NADP+ + [FA0706] 6:0;O-acp [(R)-3-Hydroxyhexanoyl-(acyl-carrier-protein)] in the chloroplast. 3-oxoacyl-(acyl-carrier-protein) reductase (EC 1.1.1.100), encoded by ATws_4_1G32740.
- [FA0706] 6:0;O-acp [(R)-3-Hydroxyhexanoyl-(acyl-carrier-protein)] => H2O, water + [FA0706] 6:1(2E)-acp [trans-Hex-2-enoyl-(acyl-carrier-protein)] in the chloroplast. 3-hydroxyacyl-(acyl-carrier-protein) dehydratase (EC 4.2.1.59), encoded by ATws_4_2G21920.
- [FA0706] 6:0;O-acp [(R)-3-Hydroxyhexanoyl-(acyl-carrier-protein)] => H2O, water + [FA0706] 6:1(2E)-acp [trans-Hex-2-enoyl-(acyl-carrier-protein)] in the chloroplast. 3-hydroxyacyl-(acyl-carrier-protein) dehydratase (EC 4.2.1.59), encoded by ATws_4_5G18440.
- NADPH + H+, proton + [FA0706] 8:1;O-acp [3-Oxooctanoyl-(acyl-carrier-protein)] => NADP+ + [FA0706] 8:1;O-acp [(3R)-3-Hydroxyoctanoyl-(acyl-carrier-protein)] in the chloroplast. 3-oxoacyl-(acyl-carrier-protein) reductase (EC 1.1.1.100), encoded by ATws_4_1G32740.
- [FA0706] 8:1;O-acp [(3R)-3-Hydroxyoctanoyl-(acyl-carrier-protein)] => H2O, water + [FA0706] 8:1(2E)-acp [trans-Oct-2-enoyl-(acyl-carrier-protein)] in the chloroplast. 3-hydroxyacyl-(acyl-carrier-protein) dehydratase (EC 4.2.1.59), encoded by ATws_4_2G21920.
- [FA0706] 8:1;O-acp [(3R)-3-Hydroxyoctanoyl-(acyl-carrier-protein)] => H2O, water + [FA0706] 8:1(2E)-acp [trans-Oct-2-enoyl-(acyl-carrier-protein)] in the chloroplast. 3-hydroxyacyl-(acyl-carrier-protein) dehydratase (EC 4.2.1.59), encoded by ATws_4_5G18440.
- H+, proton + Malonyl-acyl-carrier-protein + Acetyl-[acyl-carrier protein] => [FA0706] 4:0-acp [Acetoacetyl-(acyl-carrier-protein)] + holo-[acyl-carrier-protein] + CO2, carbon dioxide in the chloroplast. Acyl-[acyl-carrier-protein]:malonyl-[acyl-carrier-protein] C-acyltransferase (decarboxylating), encoded by ATws_4_5G45190.
- [FA0706] 14:0;O-acp [(3R)-3-Hydroxytetradecanoyl-(acyl-carrier-protein)] => H2O, water + [FA0706] 14:1(2E)-acp [trans-Tetradec-2-enoyl-(acyl-carrier-protein)] in the chloroplast. 3-hydroxyacyl-(acyl-carrier-protein) dehydratase (EC 4.2.1.59), encoded by ATws_4_5G18440.
- [FA0706] 12:0;O-acp [(R)-3-Hydroxydodecanoyl-(acyl-carrier-protein)] => H2O, water + [FA0706] 12:1(2E)-acp [trans-Dodec-2-enoyl-(acyl-carrier-protein)] in the chloroplast. 3-hydroxyacyl-(acyl-carrier-protein) dehydratase (EC 4.2.1.59), encoded by ATws_4_5G18440.
- [FA0706] 10:0;O-acp [(R)-3-Hydroxydecanoyl-(acyl-carrier-protein)] => H2O, water + [FA0706] 10:1(2E)-acp [10:1(2E)-acp [trans-Dec-2-enoyl-(acyl-carrier-protein)]] in the chloroplast. 3-hydroxyacyl-(acyl-carrier-protein) dehydratase (EC 4.2.1.59), encoded by ATws_4_5G18440.
- Malonyl-acyl-carrier-protein + CoA => [FA0705] CoA 3:1;O2 [Malonyl-Coenzyme A] + holo-[acyl-carrier-protein] in the chloroplast. malonyl-CoA:[acyl-carrier-protein] S-malonyltransferase (reversible) (EC 2.3.1.39, 2.3.1.85, 2.3.1.86, 2.3.1.-), encoded by ATws_4_2G29080.
- [FA0706] 4:0;3OH-acp [(3R)-3-Hydroxybutanoyl-(acyl-carrier-protein)] => [FA0706] 4:1(2E)-acp [But-2-enoyl-(acyl-carrier-protein)] + H2O, water in the chloroplast. 3-hydroxyacyl-(acyl-carrier-protein) dehydratase (EC 4.2.1.59), encoded by ATws_4_5G18440.
- Adenosine 5-triphosphate + [FA0705] CoA 2:0 [Acetyl coenzyme A] + Bicarbonate => Adenosine 5-diphosphate + Orthophosphate + H+, proton + [FA0705] CoA 3:1;O2 [Malonyl-Coenzyme A] in the chloroplast. A-CoA carboxylase (EC 6.4.1.2), encoded by AtCg00500 and ATws_4_2G36630 and ATws_4_5G24020 and ATws_4_5G35430.
- NADP+ + (3R)-3-Hydroxyacyl-[acyl-carrier protein] => NADPH + H+, proton + 3-Oxoacyl-[acyl-carrier protein] in the chloroplast. (3R)-3-hydroxyacyl-[acyl-carrier-protein]:NADP+ oxidoreductase, encoded by ATws_4_1G32740. Imported from aragem model, gpr from Uniprot

Genes: AtCg00500, ATws_4_2G36630, ATws_4_5G23190, ATws_4_5G35430, ATws_4_5G24020, ATws_4_1G17440, ATws_4_2G21920, ATws_4_5G18440, ATws_4_1G32740, ATws_4_1G55920, ATws_4_5G45190, ATws_4_2G29080, ATws_4_1G42760, ATws_4_2G42280, ATws_4_3G11690, ATws_4_3G11700, ATws_4_3G11710, ATws_4_5G23880, ATws_4_5G23890

Subsystem: fatty acid synthesis